One subsystem of NT5007 (franciscozorrilla/melanie_screen_GEMs), a genome-scale metabolic model of an organism or community that the file does not name: 3 reactions and 1 gene.
The model file names no subsystems; reactions are grouped by the subsystem or pathway that their identifiers have in BiGG, VMH, KEGG or MetaCyc, so a group may be only a fragment of its pathway.

1. Butyrate kinase, EC 2.7.2.7
   ATP + Butyrate (n-C4:0) => ADP + Butanoyl phosphate  (cytosol)

2. Phosphate butyryltransferase, EC 2.3.1.19
   Butanoyl-CoA + Phosphate <=> CoA + Butanoyl phosphate  (cytosol)
   Genes: NZ_WBOA01000001_1_259

3. HCO3 equilibration reaction, EC 4.2.1.1
   CO2 + H2O <=> H+ + Bicarbonate  (cytosol)
   Genes: none (spontaneous)

Subsystem: Butanoate metabolism